2702.169 (emmamglass/Gardnerella_Pangenome): Exchange and demand reactions
Organism: Gardnerella vaginalis
45 reactions.

Boundary reactions, extracellular, both ways: TPP; Ca2+; Mn2+; Dethiobiotin; L-Histidine; Na+; 3MOP; Mg; Tetrathionate; Manganese(IV) oxide; FADH2; Co3+; 4MOP; Fe2+; Squalene 2,3-oxide; K+; H+; methymenaquinol 7; Ubiquinone-8; O2; Phosphate; L-Alanine; L-Arginine; L-Asparagine; L-Aspartate; L-Cysteine; L-Glutamine; L-Glutamate; Glycine; L-Isoleucine; L-Leucine; L-Lysine; L-Methionine; L-Phenylalanine; L-Proline; L-Serine; L-Threonine; L-Tryptophan; L-Tyrosine; L-Valine; D-Glucose; Co2+; Cl-; Histidine.

Boundary reactions, cytosol, leaves the system: Biomass.